Inositol phosphate metabolism in an organism or community that the file does not name
Subsystem of blankName (saezlab/metabo-usecases), a genome-scale metabolic model of an organism or community that the file does not name. It holds 93 reactions and 100 genes.

reaction | equation | compartment | EC | gene rule | PMID
5-Diphosphoinositol pentakisphosphate diphosphohydrolase | 5-pp-inspP5 + H2O → H+ + myo-inositol-hexakisphosphate + Pi | nucleus | 2.7.4.21 | Ip6k1 or Ip6k2 or Ip6k3 or Ppip5k1 or Ppip5k2 | -
ATP:1D-myo-inositol-1,3,4,6-tetrakisphosphate 5-phosphotransferase | 1D-myo-inositol-1,3,4,6-tetrakisphosphate + ATP → 1D-myo-inositol-1,3,4,5,6-pentakisphosphate + ADP + H+ | nucleus | 2.7.1.151 | Ipmk | -
MAR08836 | 1D-myo-inositol-bisdiphosphate-tetrakisphosphate + 2 H2O → 1D-myo-inositol-1,3,4,5,6-pentakisphosphate + H+ + Pi + PPi | nucleus | 2.7.4.21 | Ip6k1 or Ip6k2 or Ip6k3 or Ppip5k1 or Ppip5k2 | -
Phosphatidylinositol 4-Phosphate 3-Kinase, Endoplasmic Reticulum | ATP + 1-phosphatidyl-1D-myo-inositol-4-phosphate → ADP + H+ + 1-phosphatidyl-1D-myo-inositol-3,4-bisphosphate | endoplasmic reticulum | 2.7.1.68 | Pik3c2b | 9830063
MAR00663 | H2O + PI pool → 1,2-diacylglycerol-LD-PI pool + H+ + inositol-1-phosphate | cytosol | 3.1.4.11 | Plcb1 or Plcb2 or Plcb3 or Plcb4 or Plcd1 or Plcd3 or Plcd4 or Plce1 or Plcg1 or Plcg2 or Plch1 or Plch2 or Plcxd2 or Plcz1 | 11509606, 7356635
MAR04308 | inositol-1-phosphate → glucose-6-phosphate | cytosol | 5.5.1.4 | Isyna1 | 12941308
1D-myo-inositol-3-phosphate lyase (isomerizing) | glucose-6-phosphate → 1D-myo-inositol-3-phosphate | cytosol | 5.5.1.4 | Isyna1 | -
1D-myo-inositol 3-phosphate phosphohydrolase | 1D-myo-inositol-3-phosphate + H2O → inositol + Pi | cytosol | 3.1.3.25 | Bpnt2 or Impa1 or Impa2 | -
myo-Inositol:oxygen oxidoreductase | inositol + O2 → glucuronate + H+ + H2O | cytosol | 1.13.99.1 | Miox | 15504367, 2226462, 6822903
1D-myo-inositol 1-phosphate phosphohydrolase | H2O + inositol-1-phosphate → inositol + Pi | cytosol | 3.1.3.25 | Bpnt2 or Impa1 or Impa2 | 1319157, 2829849, 2906139, 2999094
ATP:1-phosphatidyl-1D-myo-inositol 3-phosphotransferase | ATP + PI pool → 1-phosphatidyl-1D-myo-inositol-3-phosphate + ADP + H+ | cytosol | 2.7.1.137 | Pik3c3 | -
1-Phosphatidyl-1D-myo-inositol 3-phosphate 3-phosphohydrolase | 1-phosphatidyl-1D-myo-inositol-3-phosphate + H2O → PI pool + Pi | cytosol | 3.1.3.64 | Mtm1 or Mtmr12 | 7556092
ATP:1-Phosphatidyl-1D-myo-inositol 4-phosphotransferase | ATP + PI pool → 1-phosphatidyl-1D-myo-inositol-4-phosphate + ADP + H+ | cytosol | 2.7.1.67 | Pi4k2a or Pi4k2b or Pi4ka or Pi4kb | 7556092
ATP:1-Phosphatidyl-1D-myo-inositol 4-phosphotransferase | 1-phosphatidyl-1D-myo-inositol-4-phosphate + H2O → PI pool + Pi | cytosol | 3.1.3.- | Ctdspl2 or Dusp11 or Fig4 or Inpp5f or Inppl1 or Mdp1 or Mtmr1 or Mtmr14 or Mtmr2 or Mtmr6 or Mtmr7 or Nt5c or Nt5dc3 or Nt5m or Phpt1 or Plpp6 or Pmpca or Ptprq or Sacm1l or Sgpp1 or Sgpp2 or Tns2 | 7556092
MAR06579 | ATP + PI pool → 1-phosphatidyl-1D-myo-inositol-5-phosphate + ADP + H+ | cytosol | 2.7.1.68 | Pip5k1a or Pip5k1b or Pip5k1c or Pip5kl1 | 9211928, 10231032, 11493657, 10358929
ATP:1-phosphatidyl-1D-myo-inositol-5-phosphate 4-phosphotransferase | 1-phosphatidyl-1D-myo-inositol-5-phosphate + ATP → ADP + H+ + phosphatidylinositol-4,5-bisphosphate | cytosol | 2.7.1.149 | Pip4k2a or Pip4k2b or Pip4k2c | 9356448, 7567999, 11756679, 9295334, 7567999, 11756679, 9356448, 7556092
Phosphatidyl-myo-inositol-4,5-bisphosphate 4-phosphohydrolase | H2O + phosphatidylinositol-4,5-bisphosphate → 1-phosphatidyl-1D-myo-inositol-4-phosphate + Pi | cytosol | 3.1.3.36 | Inpp5b or Inpp5e or Ocrl or Synj1 or Synj2 | -
ATP:1-phosphatidyl-1D-myo-inositol-4-phosphate 3-phosphotransferase | 1-phosphatidyl-1D-myo-inositol-4-phosphate + ATP → 1-phosphatidyl-1D-myo-inositol-3,4-bisphosphate + ADP + H+ | cytosol | 2.7.1.154 | (Pik3c2a and Pik3c2b) or Pik3c2g or Pik3r5 | -
1-phosphatidyl-1D-myo-inositol-3,4-bisphosphate 4-phosphohydrolase | 1-phosphatidyl-1D-myo-inositol-3,4-bisphosphate + H2O → 1-phosphatidyl-1D-myo-inositol-3-phosphate + Pi | cytosol | 3.1.3.66 | Inpp4a or Inpp4b | -
ATP:1-phosphatidyl-1D-myo-inositol-3-phosphate 5-phosphotransferase | 1-phosphatidyl-1D-myo-inositol-3-phosphate + ATP → 1-phosphatidyl-myo-inositol-3,5-bisphosphate + ADP + H+ | cytosol | 2.7.1.150 | Pikfyve | 9211928, 10231032, 11493657, 10358929
MAR06545 | 1-phosphatidyl-myo-inositol-3,5-bisphosphate + H2O → 1-phosphatidyl-1D-myo-inositol-3-phosphate + Pi | cytosol | 3.1.3.- | Asb12 or Ctdspl2 or Dusp11 or Fig4 or Inpp5f or Inppl1 or Mdp1 or Mtmr1 or Mtmr14 or Mtmr2 or Mtmr6 or Mtmr7 or Nt5c or Nt5dc3 or Nt5m or Phpt1 or Plpp6 or Pmpca or Ptprq or Sacm1l or Sgpp1 or Sgpp2 or Tns2 | -
MAR08813 | 1-phosphatidyl-1D-myo-inositol-3-phosphate + ATP → 1-phosphatidyl-1D-myo-inositol-3,4-bisphosphate + ADP + H+ | cytosol | 2.7.1.68 | Pip5k1a or Pip5k1b or Pip5k1c or Pip5kl1 | -
1-Phosphatidyl-1D-myo-inositol 3,4-bisphosphate 3-phosphohydrolase | 1-phosphatidyl-1D-myo-inositol-3,4-bisphosphate + H2O → 1-phosphatidyl-1D-myo-inositol-4-phosphate + Pi | cytosol | 3.1.3.67 | Pten or Tpte | -
ATP:1-phosphatidyl-1D-myo-inositol-4-phosphate 5-phosphotransferase | 1-phosphatidyl-1D-myo-inositol-4-phosphate + ATP → ADP + H+ + phosphatidylinositol-4,5-bisphosphate | cytosol | 2.7.1.68 | Pip5k1a or Pip5k1b or Pip5k1c or Pip5kl1 | -
1-phosphatidyl-1D-myo-inositol-4,5-bisphosphate 4-phosphohydrolase | H2O + phosphatidylinositol-4,5-bisphosphate → 1-phosphatidyl-1D-myo-inositol-5-phosphate + Pi | cytosol | 3.1.3.78 | Pip4p1 or Pip4p2 | -
MAR06583 | 1-phosphatidyl-1D-myo-inositol-5-phosphate + H2O → PI pool + Pi | cytosol | 3.1.3.67 | Pten or Tpte | 7556092, 9367831
MAR06587 | 1-phosphatidyl-1D-myo-inositol-5-phosphate + ATP → 1-phosphatidyl-myo-inositol-3,5-bisphosphate + ADP + H+ | cytosol | 2.7.1.137 | Pik3c3 | 9211928, 9043658, 11493657, 10358929
MAR08824 | 1-phosphatidyl-1D-myo-inositol-5-phosphate + ATP → ADP + H+ + phosphatidylinositol-3,5-bisphosphate | cytosol | 2.7.1.137 | Pik3c3 | -
MAR06591 | H2O + phosphatidylinositol-3,5-bisphosphate → 1-phosphatidyl-1D-myo-inositol-5-phosphate + Pi | cytosol | 3.1.3.- | Ctdspl2 or Dusp11 or Fig4 or Inpp5f or Inppl1 or Mdp1 or Mtmr1 or Mtmr14 or Mtmr2 or Mtmr6 or Mtmr7 or Nt5c or Nt5dc3 or Nt5m or Phpt1 or Plpp6 or Pmpca or Ptprq or Sacm1l or Sgpp1 or Sgpp2 or Tns2 | 7556092
MAR06595 | ATP + phosphatidylinositol-3,5-bisphosphate → ADP + H+ + phosphatidylinositol-3,4,5-trisphosphate | cytosol | 2.7.1.68 | Pip5k1a or Pip5k1b or Pip5k1c or Pip5kl1 | 9211928, 10231032, 11493657, 10358929
Phosphatidylinositol-3,4,5-trisphosphate 3-phosphohydrolase | H2O + phosphatidylinositol-3,4,5-trisphosphate → phosphatidylinositol-4,5-bisphosphate + Pi | cytosol | 3.1.3.67 | Pten or Tpte | -
ATP:1-phosphatidyl-1D-myo-inositol-4,5-bisphosphate 3-phosphotransferase | ATP + phosphatidylinositol-4,5-bisphosphate → ADP + H+ + phosphatidylinositol-3,4,5-trisphosphate | cytosol | 2.7.1.153 | (Pik3ca and Pik3r1) or Pik3cb or Pik3cd or Pik3cg or Pik3r2 or Pik3r3 or Pik3r5 | -
1-phosphatidyl-1D-myo-inositol-3,4,5-trisphosphate 5-phosphohydrolase | H2O + phosphatidylinositol-3,4,5-trisphosphate → 1-phosphatidyl-1D-myo-inositol-3,4-bisphosphate + Pi | cytosol | 3.1.3.- | Asb12 or Ctdspl2 or Dusp11 or Fig4 or Inpp5f or Inppl1 or Mdp1 or Mtmr1 or Mtmr14 or Mtmr2 or Mtmr6 or Mtmr7 or Nt5c or Nt5dc3 or Nt5m or Phpt1 or Plpp6 or Pmpca or Ptprq or Sacm1l or Sgpp1 or Sgpp2 or Tns2 | 7556092
MAR06592 | 1-phosphatidyl-1D-myo-inositol-3,4-bisphosphate + ATP → ADP + H+ + phosphatidylinositol-3,4,5-trisphosphate | cytosol | 2.7.1.68 | Pip5k1a or Pip5k1b or Pip5k1c or Pip5kl1 | 9211928, 10231032, 11493657, 10358929
MAR06558 | H2O + phosphatidylinositol-3,4,5-trisphosphate → phosphatidylinositol-3,5-bisphosphate + Pi | cytosol | 3.1.3.67 | Pten or Tpte | 7556092
1-Phosphatidyl-1D-myo-inositol-4,5-bisphosphate inositoltrisphosphohydrolase | H2O + phosphatidylinositol-4,5-bisphosphate → 1,2-diacylglycerol-LD-PI pool + D-myo-inositol-1,4,5-trisphosphate + H+ | cytosol | 3.1.4.11 | Plcb1 or Plcb2 or Plcb3 or Plcb4 or Plcd1 or Plcd3 or Plcd4 or Plce1 or Plcg1 or Plcg2 or Plch1 or Plch2 or Plcxd2 or Plcz1 | -
D-myo-Inositol-1,4,5-trisphosphate 5-phosphohydrolase | D-myo-inositol-1,4,5-trisphosphate + H2O → 1D-myo-inositol-1,4-bisphosphate + Pi | cytosol | 3.1.3.56 | Inpp5a or Inpp5j or Inpp5k | -
D-myo-Inositol-1,4-bisphosphate 1-phosphohydrolase | 1D-myo-inositol-1,4-bisphosphate + H2O → 1D-myo-inositol-4-phosphate + Pi | cytosol | 3.1.3.57 | Inpp1 | -
1D-myo-inositol 4-phosphate phosphohydrolase | 1D-myo-inositol-4-phosphate + H2O → inositol + Pi | cytosol | 3.1.3.25 | Bpnt2 or Impa1 or Impa2 | -
MAR08806 | 1D-myo-inositol-1,4-bisphosphate + H2O → inositol-1-phosphate + Pi | cytosol | - | - | -
ATP:1D-myo-inositol-1,4,5-trisphosphate 3-phosphotransferase | ATP + D-myo-inositol-1,4,5-trisphosphate → 1D-myo-inositol-1,3,4,5-tetrakisphosphate + ADP + H+ | cytosol | 2.7.1.127 | Itpka or Itpkb or Itpkc | -
D-myo-Inositol 1,3,4,5-tetrakisphosphate 3-phosphohydrolase | 1D-myo-inositol-1,3,4,5-tetrakisphosphate + H2O → D-myo-inositol-1,4,5-trisphosphate + Pi | cytosol | 3.1.3.62 | Minpp1 | -
ATP:1D-myo-inositol-1,4,5-trisphosphate 6-phosphotransferase | ATP + D-myo-inositol-1,4,5-trisphosphate → 1D-myo-inositol-1,4,5,6-tetrakisphosphate + ADP + H+ | cytosol | 2.7.1.151 | Ipmk | -
ATP:1D-myo-inositol-1,4,5,6-tetrakisphosphate 3-phosphotransferase | 1D-myo-inositol-1,4,5,6-tetrakisphosphate + ATP → 1D-myo-inositol-1,3,4,5,6-pentakisphosphate + ADP + H+ | cytosol | 2.7.1.151 | Ipmk | -
ATP:1D-myo-inositol-3,4,5,6-tetrakisphosphate 1-phosphotransferase | 1D-myo-inositol-1,3,4,5,6-pentakisphosphate + ADP + H+ ⇌ 1D-myo-inositol-3,4,5,6-tetrakisphosphate + ATP | cytosol | 2.7.1.134 | Itpk1 | -
ATP:1D-myo-inositol 1,3,4,5,6-pentakisphosphate 2-phosphotransferase | 1D-myo-inositol-1,3,4,5,6-pentakisphosphate + ATP → ADP + H+ + myo-inositol-hexakisphosphate | cytosol | 2.7.1.158 | Ippk | -
ATP:1D-myo-inositol-hexakisphosphate 5-phosphotransferase | ATP + myo-inositol-hexakisphosphate → 5-pp-inspP5 + ADP | cytosol | 2.7.4.21 | Ip6k1 or Ip6k2 or Ip6k3 or Ppip5k1 or Ppip5k2 | -
5-Diphosphoinositol pentakisphosphate diphosphohydrolase | 5-pp-inspP5 + H2O → H+ + myo-inositol-hexakisphosphate + Pi | cytosol | 3.6.1.52 | Nudt10 or Nudt11 or Nudt3 or Nudt4 | -
ATP:1D-myo-inositol-5-diphosphate-pentakisphosphate phosphotransferase | 5-pp-inspP5 + ATP → 1D-myo-inositol-bisdiphosphate-tetrakisphosphate + ADP | cytosol | 2.7.4.24 | Ppip5k1 or Ppip5k2 | -
MAR08835 | 1D-myo-inositol-bisdiphosphate-tetrakisphosphate + 2 H2O → 1D-myo-inositol-1,3,4,5,6-pentakisphosphate + H+ + Pi + PPi | cytosol | 2.7.4.21 | Ip6k1 or Ip6k2 or Ip6k3 or Ppip5k1 or Ppip5k2 | -
MAR10067 | 1D-myo-inositol-1,3,4,5,6-pentakisphosphate + H2O → 1D-myo-inositol-1,4,5,6-tetrakisphosphate + Pi | cytosol | - | Ipmk | -
MAR10068 | 1D-myo-inositol-1,4,5,6-tetrakisphosphate + H2O → D-myo-inositol-1,4,5-trisphosphate + Pi | cytosol | - | - | -
D-myo-Inositol 1,3,4,5-tetrakisphosphate 5-phosphohydrolase | 1D-myo-inositol-1,3,4,5-tetrakisphosphate + H2O → 1D-myo-inositol-1,3,4-trisphosphate + Pi | cytosol | 3.1.3.56, 3.1.3.86 | Inpp5a or Inpp5d or Inpp5j or Inpp5k | -
ATP:1D-myo-inositol-1,3,4-trisphosphate 5-phosphotransferase | 1D-myo-inositol-1,3,4-trisphosphate + ATP → 1D-myo-inositol-1,3,4,5-tetrakisphosphate + ADP + H+ | cytosol | 2.7.1.159 | Itpk1 | -
ATP:1D-myo-inositol-1,3,4-trisphosphate 6-phosphotransferase | 1D-myo-inositol-1,3,4-trisphosphate + ATP → 1D-myo-inositol-1,3,4,6-tetrakisphosphate + ADP + H+ | cytosol | 2.7.1.159 | Itpk1 | -
ATP:1D-myo-inositol-1,3,4,6-tetrakisphosphate 5-phosphotransferase | 1D-myo-inositol-1,3,4,6-tetrakisphosphate + ATP → 1D-myo-inositol-1,3,4,5,6-pentakisphosphate + ADP + H+ | cytosol | 2.7.1.140 | Ipmk | -
D-myo-Inositol 1,3,4-trisphosphate 1-phosphohydrolase | 1D-myo-inositol-1,3,4-trisphosphate + H2O → 1D-myo-inositol-3,4-bisphosphate + Pi | cytosol | 3.1.3.57 | Inpp1 | -
D-myo-Inositol-3,4-bisphosphate 4-phosphohydrolase | 1D-myo-inositol-3,4-bisphosphate + H2O → 1D-myo-inositol-3-phosphate + Pi | cytosol | 3.1.3.66 | Inpp4a or Inpp4b | -
MAR08801 | 1D-myo-inositol-1,3,4-trisphosphate + H2O → inositol-1,3-bisphosphate + Pi | cytosol | - | - | -
D-myo-Inositol-1,3-bisphosphate 3-phosphohydrolase | H2O + inositol-1,3-bisphosphate → inositol-1-phosphate + Pi | cytosol | - | Mtm1 | -
MAR08822 | 1-phosphatidyl-1D-myo-inositol-4-phosphate + H2O → 1,2-diacylglycerol-LD-PI pool + 1D-myo-inositol-1,4-bisphosphate + H+ | cytosol | 3.1.4.11 | Plcb1 or Plcb2 or Plcb3 or Plcb4 or Plcd1 or Plcd3 or Plcd4 or Plce1 or Plcg1 or Plcg2 or Plch1 or Plch2 or Plcxd2 or Plcz1 | -
MAR08815 | 1-phosphatidyl-1D-myo-inositol-3-phosphate + ATP → ADP + H+ + phosphatidylinositol-3,5-bisphosphate | cytosol | 2.7.1.68 | Pip5k1a or Pip5k1b or Pip5k1c or Pip5kl1 | -
MAR06580 | ATP + PI pool → 1-phosphatidyl-1D-myo-inositol-5-phosphate + ADP + H+ | Golgi apparatus | 2.7.1.68 | Pip5k1a or Pip5k1b or Pip5k1c or Pip5kl1 | 9211928, 10231032, 11493657, 10358929
MAR06584 | 1-phosphatidyl-1D-myo-inositol-5-phosphate + H2O → PI pool + Pi | Golgi apparatus | 3.1.3.67 | Pten or Tpte | 7556092, 9367831
MAR06588 | 1-phosphatidyl-1D-myo-inositol-5-phosphate + ATP → 1-phosphatidyl-myo-inositol-3,5-bisphosphate + ADP + H+ | Golgi apparatus | 2.7.1.137 | Pik3c3 | 9211928, 9043658, 11493657, 10358929
MAR06581 | ATP + PI pool → 1-phosphatidyl-1D-myo-inositol-5-phosphate + ADP + H+ | endoplasmic reticulum | 2.7.1.68 | Pip5k1a or Pip5k1b or Pip5k1c or Pip5kl1 | 9211928, 10231032, 11493657, 10358929
MAR06585 | 1-phosphatidyl-1D-myo-inositol-5-phosphate + H2O → PI pool + Pi | endoplasmic reticulum | 3.1.3.67 | Pten or Tpte | 7556092, 9367831
ATP:1-phosphatidyl-1D-myo-inositol 3-phosphotransferase | ATP + PI pool → 1-phosphatidyl-1D-myo-inositol-3-phosphate + ADP + H+ | endoplasmic reticulum | 2.7.1.154 | (Pik3c2a and Pik3c2b) or Pik3c2g | -
MAR06589 | 1-phosphatidyl-1D-myo-inositol-5-phosphate + ATP → 1-phosphatidyl-myo-inositol-3,5-bisphosphate + ADP + H+ | endoplasmic reticulum | 2.7.1.137 | Pik3c3 | 9211928, 9043658, 11493657, 10358929
MAR08825 | 1-phosphatidyl-1D-myo-inositol-5-phosphate + ATP → ADP + H+ + phosphatidylinositol-3,5-bisphosphate | endoplasmic reticulum | 2.7.1.154 | (Pik3c2a and Pik3c2b) or Pik3c2g | -
MAR08799 | 1D-myo-inositol-1,3,4,5-tetrakisphosphate + ATP → 1D-myo-inositol-1,3,4,5,6-pentakisphosphate + ADP + H+ | nucleus | 2.7.1.151 | Ipmk | -
ATP:1D-myo-inositol-1,4,5,6-tetrakisphosphate 3-phosphotransferase | 1D-myo-inositol-1,4,5,6-tetrakisphosphate + ATP → 1D-myo-inositol-1,3,4,5,6-pentakisphosphate + ADP + H+ | nucleus | 2.7.1.151 | Ipmk | -
ATP:1D-myo-inositol-1,4,5-trisphosphate 6-phosphotransferase | ATP + D-myo-inositol-1,4,5-trisphosphate → 1D-myo-inositol-1,4,5,6-tetrakisphosphate + ADP + H+ | nucleus | 2.7.1.151 | Ipmk | -
ATP:1D-myo-inositol-1,4,5-trisphosphate 3-phosphotransferase | ATP + D-myo-inositol-1,4,5-trisphosphate → 1D-myo-inositol-1,3,4,5-tetrakisphosphate + ADP + H+ | nucleus | 2.7.1.151 | Ipmk | -
Phosphatidylinositol-3,4,5-trisphosphate 3-phosphohydrolase | H2O + phosphatidylinositol-3,4,5-trisphosphate → phosphatidylinositol-4,5-bisphosphate + Pi | nucleus | 3.1.3.67 | Pten | -
ATP:1-phosphatidyl-1D-myo-inositol-4,5-bisphosphate 3-phosphotransferase | ATP + phosphatidylinositol-4,5-bisphosphate → ADP + H+ + phosphatidylinositol-3,4,5-trisphosphate | nucleus | - | Pik3ca or Pik3cb or Pik3cd or Pik3cg | -
1-phosphatidyl-1D-myo-inositol-3,4,5-trisphosphate 5-phosphohydrolase | H2O + phosphatidylinositol-3,4,5-trisphosphate → 1-phosphatidyl-1D-myo-inositol-3,4-bisphosphate + Pi | nucleus | - | Inpp5d or Inppl1 | -
1-Phosphatidyl-1D-myo-inositol 3,4-bisphosphate 3-phosphohydrolase | 1-phosphatidyl-1D-myo-inositol-3,4-bisphosphate + H2O → 1-phosphatidyl-1D-myo-inositol-4-phosphate + Pi | nucleus | - | Mtm1 | -
ATP:1-phosphatidyl-1D-myo-inositol-4-phosphate 3-phosphotransferase | 1-phosphatidyl-1D-myo-inositol-4-phosphate + ATP → 1-phosphatidyl-1D-myo-inositol-3,4-bisphosphate + ADP + H+ | nucleus | - | (Pik3c2a and Pik3c2b) or Pik3c2g | -
1-phosphatidyl-1D-myo-inositol-3,4-bisphosphate 4-phosphohydrolase | 1-phosphatidyl-1D-myo-inositol-3,4-bisphosphate + H2O → 1-phosphatidyl-1D-myo-inositol-3-phosphate + Pi | nucleus | - | Inpp4a or Inpp4b | -
1-Phosphatidyl-1D-myo-inositol 3-phosphate 3-phosphohydrolase | 1-phosphatidyl-1D-myo-inositol-3-phosphate + H2O → PI pool + Pi | nucleus | - | Mtm1 | -
ATP:1-phosphatidyl-1D-myo-inositol 3-phosphotransferase | ATP + PI pool → 1-phosphatidyl-1D-myo-inositol-3-phosphate + ADP + H+ | nucleus | - | Pik3c3 | -
MAR08814 | 1-phosphatidyl-1D-myo-inositol-3-phosphate + ATP → 1-phosphatidyl-1D-myo-inositol-3,4-bisphosphate + ADP + H+ | nucleus | - | Pip5k1a or Pip5k1b or Pip5k1c or Pip5kl1 | -
MAR08811 | 1-phosphatidyl-1D-myo-inositol-3,4-bisphosphate + ATP → ADP + H+ + phosphatidylinositol-3,4,5-trisphosphate | nucleus | - | Pip5k1a or Pip5k1b or Pip5k1c or Pip5kl1 | -
ATP:1-Phosphatidyl-1D-myo-inositol 4-phosphotransferase | ATP + PI pool → 1-phosphatidyl-1D-myo-inositol-4-phosphate + ADP + H+ | nucleus | - | Pi4k2a or Pi4k2b or Pi4ka or Pi4kb | -
ATP:1-Phosphatidyl-1D-myo-inositol 4-phosphotransferase | 1-phosphatidyl-1D-myo-inositol-4-phosphate + H2O → PI pool + Pi | nucleus | - | - | -
MAR08831 | ATP + PI pool → 1-phosphatidyl-1D-myo-inositol-5-phosphate + ADP + H+ | nucleus | - | Pip5k1a or Pip5k1b or Pip5k1c or Pip5kl1 | -
ATP:1-phosphatidyl-1D-myo-inositol-5-phosphate 4-phosphotransferase | 1-phosphatidyl-1D-myo-inositol-5-phosphate + ATP → ADP + H+ + phosphatidylinositol-4,5-bisphosphate | nucleus | - | Pip4k2a or Pip4k2b or Pip4k2c | -
Phosphatidyl-myo-inositol-4,5-bisphosphate 4-phosphohydrolase | H2O + phosphatidylinositol-4,5-bisphosphate → 1-phosphatidyl-1D-myo-inositol-4-phosphate + Pi | nucleus | - | Inpp5b or Inpp5e or Ocrl or Synj1 or Synj2 | -
ATP:1-phosphatidyl-1D-myo-inositol-4-phosphate 5-phosphotransferase | 1-phosphatidyl-1D-myo-inositol-4-phosphate + ATP → ADP + H+ + phosphatidylinositol-4,5-bisphosphate | nucleus | - | Pip5k1a or Pip5k1b or Pip5k1c or Pip5kl1 | -
1-Phosphatidyl-1D-myo-inositol-4,5-bisphosphate inositoltrisphosphohydrolase | H2O + phosphatidylinositol-4,5-bisphosphate → D-myo-inositol-1,4,5-trisphosphate + H+ + 1,2-diacylglycerol-LD-PI pool | nucleus | 3.1.4.11 | Plcb1 or Plcb2 or Plcb3 or Plcb4 or Plcd1 or Plcd3 or Plcd4 or Plce1 or Plcg1 or Plcg2 or Plcz1 | -
MAR08823 | 1-phosphatidyl-1D-myo-inositol-4-phosphate + H2O → 1D-myo-inositol-1,4-bisphosphate + H+ + 1,2-diacylglycerol-LD-PI pool | nucleus | 3.1.4.11 | Plcb1 | -
MAR08833 | H2O + PI pool → H+ + inositol-1-phosphate + 1,2-diacylglycerol-LD-PI pool | nucleus | 3.1.4.11 | Plcb1 | -